Glutamate metabolism in Escherichia coli str. K-12 substr. MG1655
Subsystem of eciML1515-bayesian (HanhanXioyoge/ECOMAP), a genome-scale metabolic model of Escherichia coli str. K-12 substr. MG1655. It holds 3 reactions and 4 genes.
The model file names no subsystems; reactions are grouped by the subsystem or pathway that their identifiers have in BiGG, VMH, KEGG or MetaCyc, so a group may be only a fragment of its pathway.

1. Glutaminase (GLUNpp), EC 6.3.5.2, 4.3.3.6, 6.3.5.5, 1.4.7.1, 6.3.5.4, 3.5.1.2, 6.3.4.2, 1.4.1.13, 3.5.1.38
   L-Glutamine [periplasm] + H2O [periplasm] + 9.66385 prot_P00805 [cytosol] -> L-Glutamate [periplasm] + Ammonium [periplasm]
   Genes: ansB

2. Glutamine synthetase (GLNS), EC 6.3.1.2
   ATP + L-Glutamate + Ammonium + 4.80593 prot_P0A9C5 -> ADP + L-Glutamine + H+ + Phosphate  (cytosol)
   Genes: glnA

3. Glutamate synthase (NADPH) (GLUSy), EC 1.4.1.13
   2-Oxoglutarate + L-Glutamine + H+ + NADPH + 0.129848 prot_P09831 + 0.0413605 prot_P09832 -> 2 L-Glutamate + NADP+  (cytosol)
   Genes: gltD and gltB

Genes: glnA, ansB, gltD, gltB